Cardiolipin Biosynthesis CL(15:0/a-15:0/19:0/i-24:0) (SMP0662919)

Organism: Rattus norvegicus
Category: Metabolite Pathway / Metabolic
Propagated by homology from SMP0222405

Summary
Cardiolipin (CL) is an important component of the inner mitochondrial membrane where it constitutes about 20% of the total lipid composition. It is essential for the optimal function of numerous enzymes that are involved in mitochondrial energy metabolism (Wikipedia). Cardiolipin biosynthesis occurs mainly in the mitochondria, but there also exists an alternative synthesis route for CDP-diacylglycerol that takes place in the endoplasmic reticulum. This second route may supplement this pathway. All membrane-localized enzymes are coloured dark green in the image. First, dihydroxyacetone phosphate (or glycerone phosphate) from glycolysis is used by the cytosolic enzyme glycerol-3-phosphate dehydrogenase [NAD(+)] to synthesize sn-glycerol 3-phosphate. Second, the mitochondrial outer membrane enzyme glycerol-3-phosphate acyltransferase esterifies an acyl-group to the sn-1 position of sn-glycerol 3-phosphate to form 1-acyl-sn-glycerol 3-phosphate (lysophosphatidic acid or LPA). Third, the enzyme 1-acyl-sn-glycerol-3-phosphate acyltransferase converts LPA into phosphatidic acid (PA or 1,2-diacyl-sn-glycerol 3-phosphate) by esterifying an acyl-group to the sn-2 position of the glycerol backbone. PA is then transferred to the inner mitochondrial membrane to continue cardiolipin synthesis. Fourth, magnesium-dependent phosphatidate cytidylyltransferase catalyzes the conversion of PA into CDP-diacylglycerol. Fifth, CDP-diacylglycerol--glycerol-3-phosphate 3-phosphatidyltransferase synthesizes phosphatidylglycerophosphate (PGP). Sixth, phosphatidylglycerophosphatase and protein-tyrosine phosphatase dephosphorylates PGP to form phosphatidylglycerol (PG). Last, cardiolipin synthase catalyzes the synthesis of cardiolipin by transferring a phosphatidyl group from a second CDP-diacylglycerol to PG. It requires a divalent metal cation cofactor.

References
PMID 15057822, PMID 22673903, PMID 15489334, PMID 15632090